A KEGG organism pathway
Organism: Acetobacter pasteurianus IFO 3283-22 (Prokaryotes > Bacteria > Alphaproteobacteria > Acetobacter)
Genes are placed on KEGG's reference pathway by orthology. The organism may not use every step.

## Reactions
  5-Hydroxy-L-tryptophan => Serotonin. 5-Hydroxy-L-tryptophan <=> Serotonin + CO2 (R02701, EC 4.1.1.28). Catalysed by aromatic-L-amino-acid/L-tryptophan decarboxylase: APA22_11090.
  L-Tryptophan => Tryptamine. L-Tryptophan <=> Tryptamine + CO2 (R00685, EC 4.1.1.105, 4.1.1.28). Catalysed by aromatic-L-amino-acid/L-tryptophan decarboxylase: APA22_11090.
  3-Hydroxyanthranilate => Cinnavalininate. 2 3-Hydroxyanthranilate + 4 Oxygen <=> Cinnavalininate + 2 Superoxide + 2 Hydrogen peroxide + 2 H+ (R02670, EC 1.11.1.6). Catalysed by catalase: APA22_13180.
  Indole-3-acetaldehyde => Indole-3-acetate. Indole-3-acetaldehyde + NAD+ + H2O <=> Indole-3-acetate + NADH + H+ (R02678, EC 1.2.1.3). Catalysed by aldehyde dehydrogenase (NAD+): APA22_20430.
  3-Indoleacetonitrile => Indole-3-acetate. 3-Indoleacetonitrile + 2 H2O <=> Indole-3-acetate + Ammonia (R03093, EC 3.5.5.1). Catalysed by nitrilase: APA22_41660.
  2-Oxoadipate => Glutaryl-CoA. 2-Oxoadipate + CoA + NAD+ <=> Glutaryl-CoA + CO2 + NADH + H+ (R01933, EC 1.2.1.-). Catalysed by dihydrolipoyl dehydrogenase: APA22_12150, APA22_07680; 2-oxoglutarate dehydrogenase E2 component (dihydrolipoamide succinyltransferase): APA22_07670.
  5-Hydroxykynurenine => 5-Hydroxykynurenamine. 5-Hydroxykynurenamine + CO2 <=> 5-Hydroxykynurenine (R04909, EC 4.1.1.28). Catalysed by aromatic-L-amino-acid/L-tryptophan decarboxylase: APA22_11090.
  5-Hydroxyindoleacetaldehyde => 5-Hydroxyindoleacetate. 5-Hydroxyindoleacetaldehyde + NAD+ + H2O <=> 5-Hydroxyindoleacetate + H+ + NADH (R04903, EC 1.2.1.3). Catalysed by aldehyde dehydrogenase (NAD+): APA22_20430.

Name of this pathway: Tryptophan metabolism - Acetobacter pasteurianus IFO 3283-22
KEGG pathway apq00380
Class: Metabolism > Amino acid metabolism
